kegg_model (ArnaudBelcour/kegg2bipartitegraph): 2-Oxocarboxylic acid metabolism
Organism: an organism or community that the file does not name
151 reactions and 137 genes.

reaction | equation | compartment | EC | gene rule | PMID
R10170: (2R,3S)-3-isopropylmalate hydro-lyase (2-isopropylmaleate-forming) | (2R,3S)-3-Isopropylmalate => alpha-Isopropylmalate | cytosol | - | K01702 or K01703 or K01704 or K21359 | -
R03968: 2-isopropylmalate hydro-lyase | alpha-Isopropylmalate => 2-Isopropylmaleate + H2O | cytosol | - | K01702 or K01703 or K01704 or K21359 | -
R01213: acetyl-CoA:3-methyl-2-oxobutanoate C-acetyltransferase (thioester-hydrolysing, carboxymethyl-forming); | alpha-Isopropylmalate + CoA => Acetyl-CoA + 3-Methyl-2-oxobutanoic acid + H2O | cytosol | - | K01649 | -
R08627: acetyl-CoA:6-methylthio-2-oxohexanoate C-acetyltransferase (thioester-hydrolysing, carboxymethyl-forming) | 2-Oxo-6-methylthiohexanoic acid + Acetyl-CoA + H2O => 2-(4'-Methylthio)butylmalic acid + CoA | cytosol | - | K15742 | -
R08628: 2-(3'-methylthio)butylmalate hydroxymutase | 2-(4'-Methylthio)butylmalic acid => 3-(4'-Methylthio)butylmalic acid | cytosol | - | K01703 or K21359 | -
R08629: 3-(4'-methylthio)butylmalate:NAD+ oxidoreductase (decarboxylating) | 3-(4'-Methylthio)butylmalic acid + NAD+ => 2-Oxo-7-methylthioheptanoic acid + CO2 + NADH + H+ | cytosol | - | K21360 | -
R08630: trihomomethionine:2-oxo-acid aminotransferase | 2-Oxo-7-methylthioheptanoic acid + L-Amino acid => Trihomomethionine + 2-Oxo acid | cytosol | - | - | -
R10499: L-phenylalanine:2-oxo-acid aminotransferase | L-Phenylalanine + 2-Oxo acid => Phenylpyruvate + L-Amino acid | cytosol | - | - | -
R08643: pentahomomethionine:2-oxo-acid aminotransferase | 2-Oxo-9-methylthiononanoic acid + L-Amino acid => Pentahomomethionine + 2-Oxo acid | cytosol | - | - | -
R08618: L-methionine:2-oxo-acid aminotransferase | L-Methionine + 2-Oxo acid => 4-Methylthio-2-oxobutanoic acid + L-Amino acid | cytosol | - | K14287 or K21346 | -
R08622: homomethionine:2-oxo-acid aminotransferase | 2-Oxo-5-methylthiopentanoic acid + L-Amino acid => Homomethionine + 2-Oxo acid | cytosol | - | K00826 | -
R08665: homomethionine,[NADPH---hemoprotein reductase]:oxygen oxidoreductase | Homomethionine + 2 [Reduced NADPH---hemoprotein reductase] + 2 Oxygen => 4-Methylthiobutanaldoxime + 2 [Oxidized NADPH---hemoprotein reductase] + CO2 + 3 H2O | cytosol | - | K12154 | -
R08666: 4-methylthiobutanaldoxime,[reduced NADPH---hemoprotein reductase]:oxygen oxidoreductase (adding cysteine) | 4-Methylthiobutanaldoxime + L-Cysteine + [Reduced NADPH---hemoprotein reductase] + Oxygen => S-(4-Methylthiobutylthiohydroximoyl)-L-cysteine + [Oxidized NADPH---hemoprotein reductase] + 2 H2O | cytosol | - | K12156 | -
R08667: S-(4-methylthiobutylthiohydroximoyl)-L-cysteine 4-methylthiobutylthiohydroximate-lyase (deaminating; pyruvate-forming) | S-(4-Methylthiobutylthiohydroximoyl)-L-cysteine + H2O => 4-Methylthiobutylthiohydroximate + Pyruvate + Ammonia | cytosol | - | K11819 | -
R10866: pyruvate:flavodoxin 2-oxidoreductase (CoA-acetylating) | Pyruvate + CoA + Oxidized flavodoxin => Acetyl-CoA + CO2 + Reduced flavodoxin | cytosol | - | K03737 or K28726 or K28727 or K28728 or K28729 | -
R01196: pyruvate:ferredoxin 2-oxidoreductase (CoA-acetylating) | 2 Reduced ferredoxin + Acetyl-CoA + CO2 + 2 H+ => 2 Oxidized ferredoxin + Pyruvate + CoA | cytosol | - | K00169 or K00170 or K00171 or K00172 or K00174 or K00175 or K00189 or K03737 | -
R08648: pyruvate:2-oxobutanoate acetaldehydetransferase (decarboxylating) | Pyruvate + 2-Oxobutanoate => (S)-2-Aceto-2-hydroxybutanoate + CO2 | cytosol | - | K01652 or K01653 or K11258 | -
R05069: (S)-2-aceto-2-hydroxybutanoate:NADP+ oxidoreductase (isomerizing) | (S)-2-Aceto-2-hydroxybutanoate => (R)-3-Hydroxy-3-methyl-2-oxopentanoate | cytosol | - | K00053 | -
R00210: pyruvate:NADP+ 2-oxidoreductase (CoA-acetylating) | Pyruvate + CoA + NADP+ => Acetyl-CoA + CO2 + NADPH + H+ | cytosol | - | K21682 | -
R08623: acetyl-CoA:5-methylthio-2-oxopentanoate C-acetyltransferase (thioester-hydrolysing, carboxymethyl-forming) | 2-Oxo-5-methylthiopentanoic acid + Acetyl-CoA + H2O => 2-(3'-Methylthio)propylmalic acid + CoA | cytosol | - | K15741 or K15742 | -
R08624: 2-(3'-methylthio)propylmalate hydroxymutase | 2-(3'-Methylthio)propylmalic acid => 3-(3'-Methylthio)propylmalic acid | cytosol | - | K01703 or K21359 | -
R08625: 3-(3'-methylthio)propylmalate:NAD+ oxidoreductase (decarboxylating) | 3-(3'-Methylthio)propylmalic acid + NAD+ => 2-Oxo-6-methylthiohexanoic acid + CO2 + NADH + H+ | cytosol | - | K21360 | -
R08626: dihomomethionine:2-oxo-acid aminotransferase | 2-Oxo-6-methylthiohexanoic acid + L-Amino acid => Dihomomethionine + 2-Oxo acid | cytosol | - | K00826 | -
R08670: dihomomethionine,[NADPH---hemoprotein reductase]:oxygen oxidoreductase | Dihomomethionine + 2 [Reduced NADPH---hemoprotein reductase] + 2 Oxygen => 5-Methylthiopentanaldoxime + 2 [Oxidized NADPH---hemoprotein reductase] + CO2 + 3 H2O | cytosol | - | K12154 | -
R08331: acetyl-CoA:2-oxoadipate C-acetyltransferase (thioester-hydrolysing, carboxymethyl forming) | 2-Oxoadipate + Acetyl-CoA + H2O => (R)-(Homo)2-citrate + CoA | cytosol | - | K10977 | -
R10392: (R)-(homo)2-citrate hydro-lyase | (R)-(Homo)2-citrate => cis-(Homo)2-aconitate + H2O | cytosol | - | K16792 or K16793 | -
R10393: (-)-threo-iso(homo)2-citrate hydro-lyase | cis-(Homo)2-aconitate + H2O => (-)-threo-Iso(homo)2-citrate | cytosol | - | K16792 or K16793 | -
R08214: (-)-threo-iso(homo)2-citrate:NAD+ oxidoreductase (decarboxylating) | (-)-threo-Iso(homo)2-citrate + NAD+ => 2-Oxopimelate + CO2 + NADH + H+ | cytosol | - | K10978 | -
R08332: acetyl-CoA:2-oxopimelate C-acetyltransferase (thioester-hydrolysing, carboxymethyl forming) | 2-Oxopimelate + Acetyl-CoA + H2O => (R)-(Homo)3-citrate + CoA | cytosol | - | K10977 | -
R10394: (R)-(homo)3-citrate hydro-lyase [(-)-threo-iso(homo)3-citrate forming] | (R)-(Homo)3-citrate => (-)-threo-Iso(homo)3-citrate | cytosol | - | K16792 or K16793 | -
R08215: (-)-threo-iso(homo)3-citrate:NAD+ oxidoreductase (decarboxylating) | (-)-threo-Iso(homo)3-citrate + NAD+ => 2-Oxosuberate + CO2 + NADH + H+ | cytosol | - | K10978 | -
R10395: (R)-(homo)3-citrate hydro-lyase | (R)-(Homo)3-citrate => cis-(Homo)3-aconitate + H2O | cytosol | - | K16792 or K16793 | -
R10396: (-)-threo-iso(homo)3-citrate hydro-lyase | cis-(Homo)3-aconitate + H2O => (-)-threo-Iso(homo)3-citrate | cytosol | - | K16792 or K16793 | -
R10391: (R)-(homo)2-citrate hydro-lyase [(-)-threo-iso(homo)2-citrate forming] | (R)-(Homo)2-citrate => (-)-threo-Iso(homo)2-citrate | cytosol | - | K16792 or K16793 | -
R08640: acetyl-CoA:8-methylthio-2-oxooctanoate C-acetyltransferase (thioester-hydrolysing, carboxymethyl-forming) | 2-Oxo-8-methylthiooctanoic acid + Acetyl-CoA + H2O => 2-(6'-Methylthio)hexylmalic acid + CoA | cytosol | - | K15742 | -
R08641: 2-(3'-methylthio)hexylmalate hydroxymutase | 2-(6'-Methylthio)hexylmalic acid => 3-(6'-Methylthio)hexylmalic acid | cytosol | - | K01703 or K21359 | -
R08642: 3-(6'-methylthio)hexylmalate:NAD+ oxidoreductase (decarboxylating) | 3-(6'-Methylthio)hexylmalic acid + NAD+ => 2-Oxo-9-methylthiononanoic acid + CO2 + NADH + H+ | cytosol | - | K21360 | -
R08644: acetyl-CoA:9-methylthio-2-oxononanoate C-acetyltransferase (thioester-hydrolysing, carboxymethyl-forming) | 2-Oxo-9-methylthiononanoic acid + Acetyl-CoA + H2O => 2-(7'-Methylthio)heptylmalic acid + CoA | cytosol | - | K15742 | -
R08645: 2-(3'-methylthio)heptylmalate hydroxymutase | 2-(7'-Methylthio)heptylmalic acid => 3-(7'-Methylthio)heptylmalic acid | cytosol | - | K01703 or K21359 | -
R08646: 3-(7'-methylthio)heptylmalate:NAD+ oxidoreductase (decarboxylating) | 3-(7'-Methylthio)heptylmalic acid + NAD+ => 2-Oxo-10-methylthiodecanoic acid + CO2 + NADH + H+ | cytosol | - | K21360 | -
R08647: hexahomomethionine:2-oxo-acid aminotransferase | 2-Oxo-10-methylthiodecanoic acid + L-Amino acid => Hexahomomethionine + 2-Oxo acid | cytosol | - | - | -
R08675: hexahomomethionine,[NADPH---hemoprotein reductase]:oxygen oxidoreductase | Hexahomomethionine + 2 [Reduced NADPH---hemoprotein reductase] + 2 Oxygen => 9-Methylthiononanaldoxime + 2 [Oxidized NADPH---hemoprotein reductase] + CO2 + 3 H2O | cytosol | - | K12154 or K12155 | -
R10500: acetyl-CoA:phenylpyruvate C-acetyltransferase (thioester-hydrolysing, carboxymethyl-forming) | Phenylpyruvate + Acetyl-CoA + H2O => 2-Benzylmalic acid + CoA | cytosol | - | K17748 | -
R10501: 2-benzylmalate hydro-lyase (3-benzylmalate-forming) | 2-Benzylmalic acid => 3-Benzylmalic acid | cytosol | - | K17749 | -
R10502: 3-benzylmalate:NAD+ oxidoreductase (decarboxylating) | 3-Benzylmalic acid + NAD+ => 2-Oxo-4-phenylbutyric acid + CO2 + NADH + H+ | cytosol | - | K17750 | -
R10503: L-amino acid:2-oxo-4-phenylbutyric-acid aminotransferase | 2-Oxo-4-phenylbutyric acid + L-Amino acid => L-Homophenylalanine + 2-Oxo acid | cytosol | - | - | -
R08655: L-phenylalanine,NADPH:oxygen oxidoreductase (N-hydroxylating, decarboxylating) | L-Homophenylalanine + 2 Oxygen + 2 NADPH + 2 H+ => 3-Phenylpropionaldoxim + 2 NADP+ + CO2 + 3 H2O | cytosol | - | - | -
R07399: rxn05109 | Acetyl-CoA + Pyruvate + H2O => (R)-2-Methylmalate + CoA | cytosol | - | K09011 | -
R03896: (R)-2-methylmalate hydro-lyase (2-methylmaleate-forming) | (R)-2-Methylmalate => 2-Methylmaleate + H2O | cytosol | - | K01703 or K01704 | -
R03898: 2-methylmaleate hydratase; | 2-Methylmaleate + H2O => D-erythro-3-Methylmalate | cytosol | - | K01703 or K01704 | -
R08631: acetyl-CoA:7-methylthio-2-oxoheptanoate C-acetyltransferase (thioester-hydrolysing, carboxymethyl-forming) | 2-Oxo-7-methylthioheptanoic acid + Acetyl-CoA + H2O => 2-(5'-Methylthio)pentylmalic acid + CoA | cytosol | - | K15742 | -
R08634: 2-(3'-methylthio)pentylmalate hydroxymutase | 2-(5'-Methylthio)pentylmalic acid => 3-(5'-Methylthio)pentylmalic acid | cytosol | - | K01703 or K21359 | -
R08636: 3-(5'-methylthio)pentylmalate:NAD+ oxidoreductase (decarboxylating) | 3-(5'-Methylthio)pentylmalic acid + NAD+ => 2-Oxo-8-methylthiooctanoic acid + CO2 + NADH + H+ | cytosol | - | K21360 | -
R08638: tetrahomomethionine:2-oxo-acid aminotransferase | 2-Oxo-8-methylthiooctanoic acid + L-Amino acid => Tetrahomomethionine + 2-Oxo acid | cytosol | - | - | -
R08673: tetrahomomethionine,[NADPH---hemoprotein reductase]:oxygen oxidoreductase | Tetrahomomethionine + 2 [Reduced NADPH---hemoprotein reductase] + 2 Oxygen => 7-Methylthioheptanaldoxime + 2 [Oxidized NADPH---hemoprotein reductase] + CO2 + 3 H2O | cytosol | - | K12154 | -
R00259: acetyl-CoA:L-glutamate N-acetyltransferase | Acetyl-CoA + L-Glutamate => CoA + N-Acetyl-L-glutamate | cytosol | - | K00618 or K00619 or K00620 or K11067 or K14681 or K14682 or K22476 or K22477 or K22478 | -
R02649: ATP:N-acetyl-L-glutamate 5-phosphotransferase | ATP + N-Acetyl-L-glutamate => ADP + N-Acetyl-L-glutamate 5-phosphate | cytosol | - | K00930 or K12659 or K22478 | -
R00271: acetyl-CoA:2-oxoglutarate C-acetyltransferase (thioester-hydrolysing, carboxymethyl forming) | Acetyl-CoA + H2O + 2-Oxoglutarate => (R)-2-Hydroxybutane-1,2,4-tricarboxylate + CoA | cytosol | - | K01655 or K02594 or K10977 | -
R03444: (R)-2-hydroxybutane-1,2,4-tricarboxylate hydro-lyase | (R)-2-Hydroxybutane-1,2,4-tricarboxylate => (Z)-But-1-ene-1,2,4-tricarboxylate + H2O | cytosol | - | K16792 or K16793 or K17450 | -
R09720: (R)-2-hydroxybutane-1,2,4-tricarboxylate hydro-lyase [(1R,2S)-1-hydroxybutane-1,2,4-tricarboxylate-forming] | (R)-2-Hydroxybutane-1,2,4-tricarboxylate => Homoisocitrate | cytosol | - | K16792 or K16793 | -
R04862: (1R,2S)-1-hydroxybutane-1,2,4-tricarboxylate:NAD+ oxidoreductase (decarboxylating) | Homoisocitrate + NAD+ => Oxaloglutarate + NADH + H+ | cytosol | - | K05824 or K10978 or K17753 | -
R01936: (1R,2S)-1-hydroxybutane-1,2,4-tricarboxylate:NAD+ oxidoreductase (decarboxylating) | Oxaloglutarate => 2-Oxoadipate + CO2 | cytosol | - | K05824 or K10978 or K17753 | -
R01933: 2-oxoadipate dehydrogenase complex | 2-Oxoadipate + CoA + NAD+ => Glutaryl-CoA + CO2 + NADH + H+ | cytosol | - | K00382 or K00658 or K15791 | -
R04371: homoisocitrate hydro-lyase | Homoisocitrate => (Z)-But-1-ene-1,2,4-tricarboxylate + H2O | cytosol | - | K01705 or K16792 or K16793 | -
R01934: (1R,2S)-1-hydroxybutane-1,2,4-tricarboxylate:NAD+ oxidoreductase (decarboxylating); | Homoisocitrate + NAD+ => 2-Oxoadipate + CO2 + NADH + H+ | cytosol | - | K05824 or K10978 or K17753 | -
R08619: acetyl-CoA:4-methylthio-2-oxobutanoate C-acetyltransferase (thioester-hydrolysing, carboxymethyl-forming) | 4-Methylthio-2-oxobutanoic acid + Acetyl-CoA + H2O => 2-(2'-Methylthio)ethylmalic acid + CoA | cytosol | - | K15741 or K15742 | -
R08620: 2-(2'-methylthio)ethylmalate hydroxymutase | 2-(2'-Methylthio)ethylmalic acid => 3-(2'-Methylthio)ethylmalic acid | cytosol | - | K01703 or K21359 | -
R08621: 3-(2'-methylthio)ethylmalate:NAD+ oxidoreductase (decarboxylating) | 3-(2'-Methylthio)ethylmalic acid + NAD+ => 2-Oxo-5-methylthiopentanoic acid + CO2 + NADH + H+ | cytosol | - | K21360 | -
R00209: pyruvate:NAD+ 2-oxidoreductase (CoA-acetylating); | Pyruvate + CoA + NAD+ => Acetyl-CoA + CO2 + NADH + H+ | cytosol | - | K00161 or K00162 or K00163 or K00382 or K00627 | -
R01199: 2-oxobutanoate:ferredoxin 2-oxidoreductase (CoA-propanoylating) | 2 Oxidized ferredoxin + 2-Oxobutanoate + CoA => 2 Reduced ferredoxin + Propanoyl-CoA + CO2 + 2 H+ | cytosol | - | K00169 or K00170 or K00171 or K00172 or K00189 | -
R01197: 2-oxoglutarate:ferredoxin oxidoreductase (decarboxylating) | 2 Reduced ferredoxin + Succinyl-CoA + CO2 + 2 H+ => 2 Oxidized ferredoxin + 2-Oxoglutarate + CoA | cytosol | - | K00174 or K00175 or K00176 or K00177 | -
R10991: 2-aminobutanoate:2-oxoglutarate aminotransferase | (S)-2-Aminobutanoate + 2-Oxoglutarate => 2-Oxobutanoate + L-Glutamate | cytosol | - | K00826 | -
R06977: L-2,4-diaminobutyrate:2-oxoglutarate 4-aminotransferase | L-Glutamate + L-Aspartate 4-semialdehyde => 2-Oxoglutarate + L-2,4-Diaminobutanoate | cytosol | - | K00836 or K15785 | -
R00355: L-aspartate:2-oxoglutarate aminotransferase | L-Aspartate + 2-Oxoglutarate => Oxaloacetate + L-Glutamate | cytosol | - | K00811 or K00812 or K00813 or K11358 or K14454 or K14455 | -
R10929: LysW:L-glutamate ligase (ADP-forming) | L-Glutamate + alpha-Aminoadipate carrier protein LysW + ATP => LysW-L-glutamate + ADP + Orthophosphate | cytosol | - | K19412 or K25032 | -
R10930: ATP:LysW-L-glutamate 5-phosphotransferase | LysW-L-glutamate + ATP => LysW-L-glutamyl 5-phosphate + ADP | cytosol | - | K05828 | -
R10931: LysW-L-glutamate-5-semialdehyde:NADP+ 5-oxidoreductase (phosphorylating) | LysW-L-glutamyl 5-phosphate + NADPH + H+ => LysW-L-glutamate 5-semialdehyde + NADP+ + Orthophosphate | cytosol | - | K05829 | -
R10932: LysW-L-ornithine:2-oxoglutarate 5-aminotransferase | LysW-L-glutamate 5-semialdehyde + L-Glutamate => LysW-L-ornithine + 2-Oxoglutarate | cytosol | - | K05830 | -
R01214: L-valine:2-oxoglutarate aminotransferase | L-Valine + 2-Oxoglutarate => 3-Methyl-2-oxobutanoic acid + L-Glutamate | cytosol | - | K00826 | -
R09778: LysW-gamma-L-lysine:2-oxoglutarate 6-aminotransferase | LysW-gamma-L-alpha-aminoadipate 6-semialdehyde + L-Glutamate => LysW-gamma-L-lysine + 2-Oxoglutarate | cytosol | - | K05830 | -
R08549: 2-oxoglutarate:NAD+ 2-oxidoreductase (CoA-succinylating); | 2-Oxoglutarate + CoA + NAD+ => Succinyl-CoA + CO2 + NADH + H+ | cytosol | - | K00164 or K00382 or K00658 or K01616 | -
R02199: L-isoleucine:2-oxoglutarate aminotransferase | L-Isoleucine + 2-Oxoglutarate => (S)-3-Methyl-2-oxopentanoic acid + L-Glutamate | cytosol | - | K00826 | -
R02282: N2-acetyl-L-ornithine:L-glutamate N-acetyltransferase | N-Acetylornithine + L-Glutamate => L-Ornithine + N-Acetyl-L-glutamate | cytosol | - | K00620 | -
R08567: (S)-3-methyl-2-oxopentanoate:ferredoxin oxidoreductase (decarboxylating; CoA-2-methylbutanoylating) | (S)-3-Methyl-2-oxopentanoic acid + CoA + 2 Oxidized ferredoxin => (S)-2-Methylbutanoyl-CoA + CO2 + 2 Reduced ferredoxin + H+ | cytosol | - | K00186 or K00187 or K00188 or K00189 | -
R03171: (S)-3-methyl-2-oxopentanoate:NAD+ 2-oxidoreductase (CoA-methylbutanoylating) | (S)-3-Methyl-2-oxopentanoic acid + CoA + NAD+ => (S)-2-Methylbutanoyl-CoA + CO2 + NADH + H+ | cytosol | - | K00166 or K00167 or K00382 or K09699 or K11381 | -
R00694: L-phenylalanine:2-oxoglutarate aminotransferase | L-Phenylalanine + 2-Oxoglutarate => Phenylpyruvate + L-Glutamate | cytosol | - | K00811 or K00812 or K00813 or K00815 or K00817 or K00832 or K00838 or K05821 or K11358 or K14454 or K14455 or K15849 | -
R02283: N2-acetyl-L-ornithine:2-oxoglutarate aminotransferase | N-Acetylornithine + 2-Oxoglutarate => N-Acetyl-L-glutamate 5-semialdehyde + L-Glutamate | cytosol | - | K00818 or K00821 | -
R03443: N-acetyl-L-glutamate-5-semialdehyde:NADP+ 5-oxidoreductase (phosphrylating) | N-Acetyl-L-glutamate 5-semialdehyde + Orthophosphate + NADP+ => N-Acetyl-L-glutamate 5-phosphate + NADPH + H+ | cytosol | - | K00145 or K12659 | -
R00734: L-tyrosine:2-oxoglutarate aminotransferase | L-Tyrosine + 2-Oxoglutarate => 3-(4-Hydroxyphenyl)pyruvate + L-Glutamate | cytosol | - | K00811 or K00812 or K00813 or K00815 or K00817 or K00832 or K00838 or K05821 or K11358 or K14454 or K14455 or K15849 | -
R01090: L-leucine:2-oxoglutarate aminotransferase | L-Leucine + 2-Oxoglutarate => 4-Methyl-2-oxopentanoate + L-Glutamate | cytosol | - | K00826 | -
R01652: 2-Oxo-4-methyl-3-carboxypentanoate decarboxylation | 4-Methyl-2-oxopentanoate + CO2 => (2S)-2-Isopropyl-3-oxosuccinate | cytosol | - | - | -
R08566: 4-methyl-2-oxopentanoate:ferredoxin oxidoreductase (decarboxylating; CoA-3-methylbutanoylating) | 4-Methyl-2-oxopentanoate + CoA + 2 Oxidized ferredoxin => 3-Methylbutanoyl-CoA + CO2 + 2 Reduced ferredoxin + H+ | cytosol | - | K00186 or K00187 or K00188 or K00189 | -
R01651: 4-methyl-2-oxopentanoate:NAD+ oxidoreductase (CoA-mehtylpropanoylating) | 4-Methyl-2-oxopentanoate + CoA + NAD+ => 3-Methylbutanoyl-CoA + CO2 + NADH + H+ | cytosol | - | K00166 or K00167 or K00382 or K09699 or K11381 | -
R01939: L-2-aminoadipate:2-oxoglutarate aminotransferase | L-2-Aminoadipate + 2-Oxoglutarate => 2-Oxoadipate + L-Glutamate | cytosol | - | K00825 or K00838 or K05825 or K26062 | -
R00258: L-alanine:2-oxoglutarate aminotransferase | L-Alanine + 2-Oxoglutarate => Pyruvate + L-Glutamate | cytosol | - | K00814 or K14260 or K14272 | -
R09779: LysW-gamma-L-lysine amidohydrolase | LysW-gamma-L-lysine + H2O => L-Lysine + alpha-Aminoadipate carrier protein LysW | cytosol | - | K05831 | -
R09775: LysW:L-2-aminoadipate ligase (ADP-forming); | L-2-Aminoadipate + alpha-Aminoadipate carrier protein LysW + ATP => LysW-gamma-L-alpha-aminoadipate + ADP + Orthophosphate | cytosol | - | K05827 or K25032 | -
R09776: ATP:LysW-gamma-L-alpha-aminoadipate 6-phosphotransferase | LysW-gamma-L-alpha-aminoadipate + ATP => LysW-gamma-L-alpha-aminoadipyl 6-phosphate + ADP | cytosol | - | K05828 | -
R09777: LysW-gamma-L-alpha-aminoadipate 6-semialdehyde:NADP+ 6-oxidoreductase (phosphorylating) | LysW-gamma-L-alpha-aminoadipyl 6-phosphate + NADPH + H+ => LysW-gamma-L-alpha-aminoadipate 6-semialdehyde + NADP+ + Orthophosphate | cytosol | - | K05829 | -
R07160: 3-methyl-2-oxobutanoate:ferredoxin oxidoreductase (decarboxylating;CoA-2-methylpropanoylating) | 3-Methyl-2-oxobutanoic acid + CoA + 2 Oxidized ferredoxin => 2-Methylpropanoyl-CoA + CO2 + 2 Reduced ferredoxin + H+ | cytosol | - | K00186 or K00187 or K00188 or K00189 | -
R01210: 3-methyl-2-oxobutanoate:NAD+ oxidoreductase (CoA-mehtylpropanoylating) | 3-Methyl-2-oxobutanoic acid + CoA + NAD+ => 2-Methylpropanoyl-CoA + CO2 + NADH + H+ | cytosol | - | K00166 or K00167 or K00382 or K09699 or K11381 | -
R10933: LysW-L-ornithine amidohydrolase | LysW-L-ornithine + H2O => L-Ornithine + alpha-Aminoadipate carrier protein LysW | cytosol | - | K05831 | -
R00400: L-alanine:oxaloacetate aminotransferase | L-Alanine + Oxaloacetate => Pyruvate + L-Aspartate | cytosol | - | - | -
R00480: ATP:L-aspartate 4-phosphotransferase | ATP + L-Aspartate => ADP + 4-Phospho-L-aspartate | cytosol | - | K00928 or K12524 or K12525 or K12526 | -
R10992: L-alanine:2-oxobutanoate aminotransferase | L-Alanine + 2-Oxobutanoate => Pyruvate + (S)-2-Aminobutanoate | cytosol | - | K00827 | -
R00994: (2R,3S)-3-methylmalate:NAD+ oxidoreductase | 2-Oxobutanoate + CO2 + NADH + H+ => D-erythro-3-Methylmalate + NAD+ | cytosol | - | K00052 | -
R08668: UDP-glucose:4-methylthiobutylthiohydroximate S-beta-D-glucosyltransferase | 4-Methylthiobutylthiohydroximate + UDP-glucose => 3-Methylthiopropyl-desulfoglucosinolate + UDP | cytosol | - | K11820 | -
R08669: 3'-phosphoadenylyl-sulfate:3-methylthiopropyl-desulfoglucosinolate sulfotransferase | 3-Methylthiopropyl-desulfoglucosinolate + 3'-Phosphoadenylyl sulfate => Glucoiberverin + Adenosine 3',5'-bisphosphate | cytosol | - | K11821 or K22321 | -
R08674: pentahomomethionine,[NADPH---hemoprotein reductase]:oxygen oxidoreductase | Pentahomomethionine + 2 [Reduced NADPH---hemoprotein reductase] + 2 Oxygen => 8-Methylthiooctanaldoxime + 2 [Oxidized NADPH---hemoprotein reductase] + CO2 + 3 H2O | cytosol | - | K12154 or K12155 | -
R08672: trihomomethionine,[NADPH---hemoprotein reductase]:oxygen oxidoreductase | Trihomomethionine + 2 [Reduced NADPH---hemoprotein reductase] + 2 Oxygen => 6-Methylthiohexanaldoxime + 2 [Oxidized NADPH---hemoprotein reductase] + CO2 + 3 H2O | cytosol | - | K12154 | -
R04441: (R)-2,3-dihydroxy-3-methylbutanoate hydro-lyase | (R)-2,3-Dihydroxy-3-methylbutanoate => 3-Methyl-2-oxobutanoic acid + H2O | cytosol | - | K01687 | -
R04440: (R)-2,3-dihydroxy-3-methylbutanoate:NADP+ oxidoreductase (isomerizing) | (R)-2,3-Dihydroxy-3-methylbutanoate + NADP+ => 3-Hydroxy-3-methyl-2-oxobutanoic acid + NADPH + H+ | cytosol | - | K00053 | -
R08160: L-tryptophan,[reduced NADPH---hemoprotein reductase]:oxygen oxidoreductase (N-hydroxylating) | L-Tryptophan + 2 [Reduced NADPH---hemoprotein reductase] + 2 Oxygen => Indole-3-acetaldehyde oxime + 2 [Oxidized NADPH---hemoprotein reductase] + CO2 + 3 H2O | cytosol | - | K11812 or K11813 | -
R08168: indole-3-acetaldehyde-oxime,NADPH:oxidoreductase | Indole-3-acetaldehyde oxime + L-Cysteine + NADPH + Oxygen + H+ => S-(Indolylmethylthiohydroximoyl)-L-cysteine + NADP+ + 2 H2O | cytosol | - | K11818 | -
R08170: rxn12019 | S-(Indolylmethylthiohydroximoyl)-L-cysteine + H2O => Indolylmethylthiohydroximate + Pyruvate + Ammonia | cytosol | - | K11819 | -
R08164: UDP-glucose:N-hydroxy-2-phenylethanethioamide S-beta-D-glucosyltransferase | Indolylmethylthiohydroximate + UDP-glucose => Indolylmethyl-desulfoglucosinolate + UDP | cytosol | - | K11820 | -
R08167: 3'-phosphoadenylyl-sulfate:indolylmethyl-desulfoglucosinolate sulfotransferase | Indolylmethyl-desulfoglucosinolate + 3'-Phosphoadenylyl sulfate => Glucobrassicin + Adenosine 3',5'-bisphosphate | cytosol | - | K11821 | -
R00226: pyruvate:pyruvate acetaldehydetransferase (decarboxylating); | (S)-2-Acetolactate + CO2 => 2 Pyruvate | cytosol | - | K01652 or K01653 or K11258 | -
R04001: 3-isopropylmalate hydro-lyase | (2R,3S)-3-Isopropylmalate => 2-Isopropylmaleate + H2O | cytosol | - | K01702 or K01703 or K01704 or K21359 | -
R00351: acetyl-CoA:oxaloacetate C-acetyltransferase (thioester-hydrolysing) | Citrate + CoA => Acetyl-CoA + H2O + Oxaloacetate | cytosol | - | K01647 or K01659 or K05942 or K27797 | -
R09578: L-phenylalanine,NADPH:oxygen oxidoreductase (N-hydroxylating) | L-Phenylalanine + 2 Oxygen + 2 [Reduced NADPH---hemoprotein reductase] => (E)-Phenylacetaldoxime + 2 [Oxidized NADPH---hemoprotein reductase] + CO2 + 3 H2O | cytosol | - | K12153 | -
R10670: phenylacetaldehyde-oxime,NADPH:oxygen oxidoreductase (adding cysteine) | (E)-Phenylacetaldoxime + L-Cysteine + NADPH + Oxygen + H+ => S-(Phenylacetothiohydroximoyl)-L-cysteine + NADP+ + 2 H2O | cytosol | - | K11818 | -
R08654: S-(phenylacetothiohydroximoyl)-L-cysteine phenylacetothiohydroximate-lyase (deaminating; pyruvate-forming) | S-(Phenylacetothiohydroximoyl)-L-cysteine + H2O => Phenylacetothiohydroximate + Pyruvate + Ammonia | cytosol | - | K11819 | -
R03213: UDPglucose:thiohydroximate S-beta-D-glucosyltransferase | UDP-glucose + Phenylacetothiohydroximate => UDP + Desulfoglucotropeolin | cytosol | - | K11820 | -
R03214: 3'-phosphoadenylylsulfate:desulfoglucosinolate sulfotransferase | 3'-Phosphoadenylyl sulfate + Desulfoglucotropeolin => Adenosine 3',5'-bisphosphate + Glucotropaeolin | cytosol | - | K11821 | -
R05068: (R)-2,3-dihydroxy-3-methylpentanoate:NADP+ oxidoreductase (isomerizing) | (R)-2,3-Dihydroxy-3-methylpentanoate + NADP+ => (R)-3-Hydroxy-3-methyl-2-oxopentanoate + NADPH + H+ | cytosol | - | K00053 | -
R08664: L-leucine,NADPH:oxygen oxidoreductase (N-hydroxylating, decarboxylating) | L-Leucine + 2 Oxygen + 2 NADPH + 2 H+ => 3-Methylbutyraldehyde oxime + 3 H2O + 2 NADP+ + CO2 | cytosol | - | - | -
R01324: citrate hydroxymutase | Citrate => Isocitrate | cytosol | - | K01681 or K01682 or K27802 | -
R00709: isocitrate:NAD+ oxidoreductase (decarboxylating) | Isocitrate + NAD+ => 2-Oxoglutarate + CO2 + NADH + H+ | cytosol | - | K00030 or K17753 | -
R01900: isocitrate hydro-lyase (cis-aconitate-forming) | Isocitrate => cis-Aconitate + H2O | cytosol | - | K01681 or K01682 or K27802 | -
R00267: isocitrate:NADP+ oxidoreductase (decarboxylating) | Isocitrate + NADP+ => 2-Oxoglutarate + CO2 + NADPH + H+ | cytosol | - | K00031 | -
R01899: isocitrate:NADP+ oxidoreductase | Isocitrate + NADP+ => Oxalosuccinate + NADPH + H+ | cytosol | - | K00031 | -
R00268: oxalosuccinate carboxy-lyase (2-oxoglutarate-forming) | Oxalosuccinate => 2-Oxoglutarate + CO2 | cytosol | - | K00031 | -
R00669: N2-acetyl-L-ornithine amidohydrolase | N-Acetylornithine + H2O => Acetate + L-Ornithine | cytosol | - | K01438 or K14677 | -
R10052: (2R,3S)-3-isopropylmalate:NAD+ oxidoreductase | (2R,3S)-3-Isopropylmalate + NAD+ => 4-Methyl-2-oxopentanoate + CO2 + NADH + H+ | cytosol | - | K00052 or K21360 | -
R00369: L-alanine:glyoxylate aminotransferase | L-Alanine + Glyoxylate => Pyruvate + Glycine | cytosol | - | K00827 or K00830 or K05825 or K14272 or K28204 | -
R01325: citrate hydro-lyase (cis-aconitate-forming) | Citrate => cis-Aconitate + H2O | cytosol | - | K01681 or K01682 or K27802 | -
R09403: L-isoleucine,[reduced NADPH---hemoprotein reductase]:oxygen oxidoreductase (N-hydroxylating) | L-Isoleucine + 2 Oxygen + 2 [Reduced NADPH---hemoprotein reductase] => (E)-2-Methylbutanal oxime + 2 [Oxidized NADPH---hemoprotein reductase] + CO2 + 3 H2O | cytosol | - | K14984 | -
R04426: (2R,3S)-3-isopropylmalate:NAD+ oxidoreductase | (2R,3S)-3-Isopropylmalate + NAD+ => (2S)-2-Isopropyl-3-oxosuccinate + NADH + H+ | cytosol | - | K00052 or K21360 | -
R05070: (R)-2,3-dihydroxy-3-methylpentanoate hydro-lyase | (R)-2,3-Dihydroxy-3-methylpentanoate => (S)-3-Methyl-2-oxopentanoic acid + H2O | cytosol | - | K01687 | -
R08663: L-valine,[reduced NADPH---hemoprotein reductase]:oxygen oxidoreductase (N-hydroxylating) | L-Valine + 2 Oxygen + 2 [Reduced NADPH---hemoprotein reductase] => (E)-2-Methylpropanal oxime + 2 [Oxidized NADPH---hemoprotein reductase] + CO2 + 3 H2O | cytosol | - | K13401 | -
R02948: (S)-2-hydroxy-2-methyl-3-oxobutanoate carboxy-lyase | (S)-2-Acetolactate => (R)-Acetoin + CO2 | cytosol | - | K01575 | -
R13177: acetyl-CoA:acetaldehyde acetyltransferase | (R)-Acetoin + CoA + NAD+ => Acetaldehyde + Acetyl-CoA + NADH + H+ | cytosol | - | - | -
R05071: (S)-2-acetolactate methylmutase | (S)-2-Acetolactate => 3-Hydroxy-3-methyl-2-oxobutanoic acid | cytosol | - | K00053 | -
R10671: L-tyrosine,[reduced NADPH-hemoprotein reductase]:oxygen oxidoreductase (N-hydroxylating) | L-Tyrosine + 2 Oxygen + 2 [Reduced NADPH---hemoprotein reductase] => (E)-4-Hydroxyphenylacetaldehyde oxime + 2 [Oxidized NADPH---hemoprotein reductase] + 3 H2O + CO2 | cytosol | - | K13027 | -
R10672: 4-hydroxyphenylacetaldehyde-oxime,NADPH:oxygen oxidoreductase (adding cysteine) | (E)-4-Hydroxyphenylacetaldehyde oxime + L-Cysteine + NADPH + Oxygen + H+ => S-(Hydroxyphenylacetothiohydroximoyl)-L-cysteine + NADP+ + 2 H2O | cytosol | - | K11818 | -
R08660: S-(hydroxyphenylacetothiohydroximoyl)-L-cysteine phenylacetothiohydroximate-lyase (deaminating; pyruvate-forming) | S-(Hydroxyphenylacetothiohydroximoyl)-L-cysteine + H2O => p-Hydroxyphenylacetothiohydroximate + Pyruvate + Ammonia | cytosol | - | K11819 | -
R08661: UDP-glucose:p-hydroxyphenylacetothiohydroximate S-beta-D-glucosyltransferase | p-Hydroxyphenylacetothiohydroximate + UDP-glucose => p-Hydroxybenzyldesulphoglucosinolate + UDP | cytosol | - | - | -
R08662: 3'-phosphoadenylyl-sulfate:desulfo-p-hydroxybenzylglucosinolate sulfotransferase | p-Hydroxybenzyldesulphoglucosinolate + 3'-Phosphoadenylyl sulfate => Sinalbin + Adenosine 3',5'-bisphosphate | cytosol | - | K11821 | -
R08671: 3'-phosphoadenylyl-sulfate:4-methylthiobutyl-desulfoglucosinolate sulfotransferase | 4-Methylthiobutyl-desulfoglucosinolate + 3'-Phosphoadenylyl sulfate => Glucoerucin + Adenosine 3',5'-bisphosphate | cytosol | - | K11821 or K22321 | -
R02291: L-aspartate-4-semialdehyde:NADP+ oxidoreductase (phosphorylating) | L-Aspartate 4-semialdehyde + Orthophosphate + NADP+ => 4-Phospho-L-aspartate + NADPH + H+ | cytosol | - | K00133 | -

Genes: K15742, K00030, K17753, K16792, K16793, K01702, K01703, K01704, K21359, K11819, K17450, K00826, K00169, K00170, K00171, K00172, K00174, K00175, K00189, K03737, K17750, K12154, K28726, K28727, K28728, K28729, K15741, K10978, K10977, K00827, K01687, K00053, K00836, K15785, K19412, K25032, K11812, K11813, K01652, K01653, K11258, K21360, K05829, K01647, K01659, K05942, K27797, K05831, K00811, K00812, K00813, K11358, K14454, K14455, K05827, K05828, K00052, K12153, K11818, K01681, K01682, K27802, K05830, K11821, K22321, K00186, K00187, K00188, K17748, K01438, K14677, K00830, K05825, K14272, K28204, K12155, K05824, K00382, K00658, K15791, K21682, K14984, K00164, K01616, K11820, K00031, K12156, K14287, K21346, K00815, K00817, K00832, K00838, K05821, K15849, K13401, K01575, K00818, K00821, K09011, K00930, K12659, K22478, K00166, K00167, K09699, K11381, K17749, K00618, K00619, K00620, K11067, K14681, K14682, K22476, K22477, K13027, K00928, K12524, K12525, K12526, K01705, K01655, K02594, K00176, K00177, K00825, K26062, K00145, K00814, K14260, K01649, K00133, K00161, K00162, K00163, K00627